CS_bin_18_pep (JianfengLiu1/Biohydrogen_GEMs_iMeta): Glyoxylate Metabolism
Organism: an organism or community that the file does not name
3 reactions and 6 genes.
The model file names no subsystems; reactions are grouped by the subsystem or pathway that their identifiers have in BiGG, VMH, KEGG or MetaCyc, so a group may be only a fragment of its pathway.

reaction | equation | compartment | EC | gene rule | PMID
GLYCK: Glycerate kinase | ATP + (R)-Glycerate -> 3-Phospho-D-glycerate + ADP + H+ | cytosol | 2.7.1.31 | CS_bin_18_GM001916 | -
GLYCLTDx: Glycolate dehydrogenase (NAD) | Glyoxylate + H+ + NADH -> Glycolate + NAD+ | cytosol | 1.1.1.26, 1.1.1.29, 1.1.1.79 | CS_bin_18_GM001223 or (CS_bin_18_GM002403 and CS_bin_18_GM002404) or (CS_bin_18_GM002403 and CS_bin_18_GM002404 and CS_bin_18_GM002405) | -
GLYCLTDy: Glycolate dehydrogenase (NADP) | Glyoxylate + H+ + NADPH -> Glycolate + NADP+ | cytosol | 1.1.1.79 | CS_bin_18_GM001615 | -